Arginine and proline metabolism in Bifidobacterium bifidum NCIMB 41171
Subsystem of AGORA 1.03 Bifidobacterium bifidum NCIMB 41171, a genome-scale metabolic model of Bifidobacterium bifidum NCIMB 41171. It holds 11 reactions and 19 genes.

1. N-acetylornithine carbamoyltransferase
   N(2)-acetyl-L-ornithine + Carbamoyl phosphate => N-Acetyl-L-citrulline + phosphate  (cytosol)
   Genes: 398513.5.peg.581

2. Trans-aconitate methyltransferase, EC 2.1.1.144
   trans-Aconitate + S-Adenosyl-L-methionine => E-3-carboxy-2-pentenedioate 6-methyl ester + S-Adenosyl-L-homocysteine  (cytosol)
   Genes: 398513.5.peg.394 or 398513.5.peg.971

3. acetylornithine transaminase, EC 2.6.1.11
   N(2)-acetyl-L-ornithine + 2-Oxoglutarate <=> 2-acetamido-5-oxopentanoate + L-glutamate(1-)  (cytosol)
   Genes: 398513.5.peg.582

4. glutamate 5-kinase, EC 2.7.2.11
   ATP + L-glutamate(1-) => ADP + L-Glutamate 5-phosphate  (cytosol)
   Genes: 398513.5.peg.927

5. Glutamate-5-semialdehyde dehydrogenase, reversible
   L-Glutamate 5-phosphate + H+ + NADPH <=> L-Glutamate 5-semialdehyde + NADP+ + phosphate  (cytosol)
   Genes: 398513.5.peg.554

6. ornithine transacetylase, EC 2.3.1.35
   N(2)-acetyl-L-ornithine + L-glutamate(1-) <=> N-acetyl-L-glutamate(2-) + Ornithine  (cytosol)
   Genes: 398513.5.peg.129 or 398513.5.peg.584

7. acetylglutamate kinase, EC 2.7.2.8
   N-acetyl-L-glutamate(2-) + ATP => N-acetyl-L-gamma-glutamyl phosphate(3-) + ADP  (cytosol)
   Genes: 398513.5.peg.583

8. L-Erythro-4-Hydroxyglutamate:2-Oxoglutarate Aminotransferase, EC 2.6.1.23
   2-Oxoglutarate + erythro-4-hydroxy-L-glutamate(1-) => 4-hydroxy-2-oxoglutarate(2-) + L-glutamate(1-)  (cytosol)
   Genes: 398513.5.peg.1106 or 398513.5.peg.1407 or 398513.5.peg.283 or (398513.5.peg.620 and 398513.5.peg.621) or 398513.5.peg.928 or 398513.5.peg.962 or 398513.5.peg.993

9. methylthioadenosine nucleosidase, EC 3.2.2.16, 3.2.2.9
   5-Methylthioadenosine + H2O => 5-Methylthio-D-ribose + Adenine  (cytosol)
   Genes: 398513.5.peg.1469

10. L-ProlineNADP+ 5-oxidoreductase
   NADP+ + L-proline <=> 1-Pyrroline-5-carboxylate + 2 H+ + NADPH  (cytosol)
   Genes: 398513.5.peg.629

11. L-ProlineNAD+ 5-Oxidoreductase, EC 1.5.1.2, 1.5.99.8
   NAD+ + L-proline => 1-Pyrroline-5-carboxylate + 2 H+ + NADH  (cytosol)
   Genes: 398513.5.peg.629

Genes: 398513.5.peg.583, 398513.5.peg.581, 398513.5.peg.394, 398513.5.peg.971, 398513.5.peg.582, 398513.5.peg.1106, 398513.5.peg.1407, 398513.5.peg.283, 398513.5.peg.620, 398513.5.peg.621, 398513.5.peg.928, 398513.5.peg.962, 398513.5.peg.993, 398513.5.peg.554, 398513.5.peg.927, 398513.5.peg.1469, 398513.5.peg.129, 398513.5.peg.584, 398513.5.peg.629